Lactobacillus plantarum LP91 (Tjmoutinho/Lactobacillus): Atrazine degradation
Organism: Lactiplantibacillus plantarum LP91
4 reactions and 3 genes.
The model file names no subsystems; reactions are grouped by the subsystem or pathway that their identifiers have in BiGG, VMH, KEGG or MetaCyc, so a group may be only a fragment of its pathway.

- H2O + H+ + Cyromazine ⇌ NH3 + N-Cyclopropylammeline in the cytosol. rxn04779 (EC 3.5.4.-), encoded by 1403542_._3_._peg_._1603.
- H2O + H+ + N-Cyclopropylammeline ⇌ NH3 + N-Cyclopropylammelide in the cytosol. rxn04780 (EC 3.5.4.-), encoded by 1403542_._3_._peg_._1603.
- H2O + H+ + N-Cyclopropylammelide ⇌ Cyanuric acid + Cyclopropylamine in the cytosol. rxn04781 (EC 3.5.4.-), encoded by 1403542_._3_._peg_._1603.
- H2O + Biuret ⇌ NH3 + Allophanate in the cytosol. biuret amidohydrolase (EC 3.5.1.84), encoded by 1403542_._3_._peg_._1623 or 1403542_._3_._peg_._2192.

Genes: 1403542_._3_._peg_._1603, 1403542_._3_._peg_._1623, 1403542_._3_._peg_._2192